iYL1228 strain model iKP_SP1188: Glutamate Metabolism
Organism: Klebsiella pneumoniae strain iKP_SP1188
5 reactions and 7 genes.

1. Glutaminase, EC 1.4.1.13, 1.4.7.1, 3.5.1.2
   L-Glutamine + H2O -> L-Glutamate + Ammonium  (cytosol)
   Genes: KPSP_02071 or KPSP_04275

2. Glutamate dehydrogenase  NAD, EC 1.4.1.2, 1.4.1.3, 1.4.1.4
   L-Glutamate + H2O + NAD+ <-> 2-Oxoglutarate + H+ + NADH + Ammonium  (cytosol)
   Genes: KPSP_01790 or KPSP_01988

3. Glutamate dehydrogenase (NADP), EC 1.4.1.13, 1.4.1.3, 1.4.1.4
   L-Glutamate + H2O + NADP+ <-> 2-Oxoglutarate + H+ + NADPH + Ammonium  (cytosol)
   Genes: KPSP_01790 or KPSP_01988

4. Glutamate synthase (NADPH), EC 1.4.1.13
   2-Oxoglutarate + L-Glutamine + H+ + NADPH -> 2 L-Glutamate + NADP+  (cytosol)
   Genes: KPSP_02279 and KPSP_02278

5. Glutaminase, EC 1.4.1.13, 1.4.7.1, 3.5.1.2
   L-Glutamine + H2O -> L-Glutamate + Ammonium  (periplasm)
   Genes: KPSP_03478

Genes: KPSP_01790, KPSP_01988, KPSP_02071, KPSP_04275, KPSP_03478, KPSP_02279, KPSP_02278